Biomass and maintenance functions in Pseudomonas putida KT2440
Subsystem of m9-EX_T4hcinnm_e:4.04Context_Model (extrevaro/e-merlin), a genome-scale metabolic model of Pseudomonas putida KT2440. It holds 3 reactions and 1 gene.
The model file names no subsystems; reactions are grouped by the subsystem or pathway that their identifiers have in BiGG, VMH, KEGG or MetaCyc, so a group may be only a fragment of its pathway.

1. Biomass P putida KT2440  aa DNA RNA ATP murein FA ions soluble (BIOMASS_KT2440_WT3)
   0.000223 10-Formyltetrahydrofolate [cytosol] + 0.000223 [2Fe-2S] iron-sulfur cluster [cytosol] + 0.000223 [4Fe-4S] iron-sulfur cluster [cytosol] + 0.000223 5-Methyltetrahydrofolate [cytosol] + 0.000279 Acetyl-CoA [cytosol] + 0.000223 Adenosylcobalamin [cytosol] + 0.598267 L-Alanine [cytosol] + 0.000223 S-Adenosyl-L-methionine [cytosol] + 0.354251 L-Arginine [cytosol] + 0.158931 L-Asparagine [cytosol] + 0.284685 L-Aspartate [cytosol] + 46.9189 ATP C10H12N5O13P3 [cytosol] + 0.000223 Bis-molybdopterin guanine dinucleotide [cytosol] + 0.000223 Biotinyl 5 AMP C20H27N7O9PS [cytosol] + 0.004226 Calcium [cytosol] + 0.000223 Chorismate [cytosol] + 0.004226 Chloride [cytosol] + 1.8e-05 Cardiolipin (tetratetradecanoyl, n-C14:0) [periplasm] + 0.000578 Cardiolipin (tetrahexadecanoyl, n-C16:0) [periplasm] + 0.002873 Cardiolipin (tetrahexadec-9-enoyl, n-C16:1) [periplasm] + 0.000192 Cardiolipin (tetraoctadecanoyl, n-C18:0) [periplasm] + 0.001309 Cardiolipin (tetraoctadec-11-enoyl, n-C18:1) [periplasm] + 0.000167 CoA [cytosol] + 0.002817 Co2+ [cytosol] + 0.00041 Cyclopropane phosphatidylethanolamine (dihexadec-9,10-cyclo-anoyl, n-C16:0 cyclo) [cytosol] + 0.000226 Cyclopropane phosphatidylglycerol (dihexadec-9,10-cyclo-anoyl, n-C16:0 cyclo) [cytosol] + 0.159783 CTP C9H12N3O14P3 [cytosol] + 0.002817 Copper [cytosol] + 0.055652 L-Cysteine [cytosol] + 0.010804 DATP C10H12N5O12P3 [cytosol] + 0.01721 DCTP C9H12N3O13P3 [cytosol] + 0.017423 DGTP C10H12N5O13P3 [cytosol] + 0.010854 DTTP C10H13N2O14P3 [cytosol] + 0.000223 FAD [cytosol] + 0.00634 Fe2+ [cytosol] + 0.00634 Iron (Fe3+) [cytosol] + 0.251507 L-Glutamine [cytosol] + 0.301809 L-Glutamate [cytosol] + 0.431309 Glycine [cytosol] + 0.000223 Reduced glutathione [cytosol] + 0.210704 GTP C10H12N5O14P3 [cytosol] + 41.3974 H2O [cytosol] + 0.000223 Heme O C49H56FeN4O5 [cytosol] + 0.126289 L-Histidine [cytosol] + 0.244551 L-Isoleucine [cytosol] + 0.158509 Potassium [cytosol] + 0.628769 L-Leucine [cytosol] + 0.000223 Lipoate (protein bound) [cytosol] + 0.008696 Lipopolysacharide LPS from P putida KT2440 [extracellular space] + 0.180336 L-Lysine [cytosol] + 3.1e-05 Malonyl CoA C24H33N7O19P3S [cytosol] + 0.122008 L-Methionine [cytosol] + 0.007044 Magnesium [cytosol] + 0.000223 5,10-Methylenetetrahydrofolate [cytosol] + 0.002817 Manganese [cytosol] + 0.002817 Molybdate [cytosol] + 0.000223 Molybdopterin guanine dinucleotide [cytosol] + 0.001979 Two linked disacharide tripeptide murein units (uncrosslinked, middle of chain) [periplasm] + 0.000326 Two disacharide linked murein units, tripeptide crosslinked tetrapeptide (A2pm->D-ala) (middle of chain) [periplasm] + 0.007917 Two linked disacharide tetrapeptide murein units (uncrosslinked, middle of chain) [periplasm] + 0.002941 Two disacharide linked murein units, tetrapeptide corsslinked tetrapeptide (A2pm->D-ala) (middle of chain) [periplasm] + 6.6e-05 Three disacharide linked murein units (tetrapeptide crosslinked tetrapeptide (A2pm->D-ala) & tetrapeptide corsslinked tetrapeptide (A2pm->D-ala)) (middle of chain) [periplasm] + 0.003522 Sodium [cytosol] + 0.001786 NAD+ [cytosol] + 4.4e-05 NADH [cytosol] + 0.000111 NADP+ [cytosol] + 0.000335 NADPH [cytosol] + 0.010567 Ammonium [cytosol] + 0.002817 Nickel [cytosol] + 0.000251 Phosphatidylethanolamine (ditetradecanoyl, n-C14:0) [cytosol] + 0.007882 Phosphatidylethanolamine (dihexadecanoyl, n-C16:0) [cytosol] + 0.039155 Phosphatidylethanolamine (dihexadec-9enoyl, n-C16:1) [cytosol] + 0.002622 Phosphatidylethanolamine (dioctadecanoyl, n-C18:0) [cytosol] + 0.017845 Phosphatidylethanolamine (dioctadec-11-enoyl, n-C18:1) [cytosol] + 0.000138 Phosphatidylglycerol (ditetradecanoyl, n-C14:0) [cytosol] + 0.004354 Phosphatidylglycerol (dihexadecanoyl, n-C16:0) [cytosol] + 0.021632 Phosphatidylglycerol (dihexadec-9-enoyl, n-C16:1) [cytosol] + 0.001449 Phosphatidylglycerol (dioctadecanoyl, n-C18:0) [cytosol] + 0.009859 Phosphatidylglycerol (dioctadec-11-enoyl, n-C18:1) [cytosol] + 0.191038 L-Phenylalanine [cytosol] + 0.000223 Protoheme C34H30FeN4O4 [cytosol] + 0.000223 Reduced pyrroloquinoline-quinone [cytosol] + 0.26328 L-Proline [cytosol] + 0.03327 Putrescine [cytosol] + 0.000223 Pyridoxal 5'-phosphate [cytosol] + 0.000223 Pyoverdine P putida specific [extracellular space] + 0.000223 Ubiquinol-8 [cytosol] + 0.000223 Riboflavin C17H20N4O6 [cytosol] + 0.301274 L-Serine [cytosol] + 0.000223 Siroheme C42H36FeN4O16 [cytosol] + 0.003522 Sulfate [cytosol] + 9.8e-05 Succinyl-CoA [cytosol] + 0.000223 5,6,7,8-Tetrahydrofolate [cytosol] + 0.000223 Tetrahydromonapterin [cytosol] + 0.000223 Thiamine diphosphate [cytosol] + 0.256324 L-Threonine [cytosol] + 0.077592 L-Tryptophan [cytosol] + 0.135921 L-Tyrosine [cytosol] + 5.5e-05 Undecaprenyl diphosphate [cytosol] + 0.143215 UTP C9H11N2O15P3 [cytosol] + 0.389034 L-Valine [cytosol] + 0.002817 Zinc [cytosol] → 46.7502 ADP C10H12N5O10P2 [cytosol] + 46.7502 H+ [cytosol] + 46.7467 Phosphate [cytosol] + 0.73868 Diphosphate [cytosol]

2. Nucleoside-triphosphatase (ATP) (NTP1), EC 3.6.1.15, 3.6.1.3, 3.6.1.5
   ATP C10H12N5O13P3 + H2O → ADP C10H12N5O10P2 + H+ + Phosphate  (cytosol)
   Genes: PP_4903

3. ATP maintenance requirement (ATPM), EC 3.6.1.15, 3.6.1.3, 3.6.1.5
   ATP C10H12N5O13P3 + H2O → ADP C10H12N5O10P2 + H+ + Phosphate  (cytosol)